incomplete reductive TCA cycle in an organism or community that the file does not name
Subsystem of SGB_006 (petemeng/metagenomics-best-practices), a genome-scale metabolic model of an organism or community that the file does not name. It holds 13 reactions and 14 genes.

1. (S)-malate:NAD+ oxidoreductase (rxn00248_c0), EC 1.1.1.37
   NAD + L-Malate ⇌ H+ + NADH + Oxaloacetate  (cytosol)
   Genes: SGB_006__k141_56381_1

2. (S)-malate hydro-lyase (fumarate-forming) (rxn00799_c0), EC 4.2.1.2
   L-Malate ⇌ H2O + Fumarate  (cytosol)
   Genes: SGB_006__k141_39659_13 or SGB_006__k141_5049_6 or SGB_006__k141_6402_3

3. fumarate reductase (rxn08527_c0), EC 1.3.5.1
   Fumarate + Menaquinol 8 → Succinate + Menaquinone 8  (cytosol)
   Genes: SGB_006__k141_1187_10 or SGB_006__k141_39659_10 or SGB_006__k141_39659_9 or SGB_006__k141_45674_4 or SGB_006__k141_49845_2 or SGB_006__k141_54626_13 or SGB_006__k141_8502_6

4. Succinate:CoA ligase (ADP-forming) (rxn00285_c0), EC 6.2.1.5
   ATP + CoA + Succinate ⇌ Phosphate + ADP + Succinyl-CoA  (cytosol)
   Genes: (SGB_006__k141_31163_6 or SGB_006__k141_8502_11) and SGB_006__k141_8502_10

5. 2-oxoglutarate synthase (rxn31312_c0), EC 1.2.7.3
   H+ + CO2 + Succinyl-CoA + 2 Reducedferredoxin ⇌ CoA + 2-Oxoglutarate + 2 Oxidizedferredoxin  (cytosol)

6. fumarate reductase complex (i.e. FRD, involved in anaerobic respiration, repressed in aerobic respiration) (rxn09272_c0), EC 1.3.5.1
   Succinate + Ubiquinone-8 → Fumarate + Ubiquinol-8  (cytosol)
   Genes: SGB_006__k141_1187_10 or SGB_006__k141_39659_10 or SGB_006__k141_39659_9 or SGB_006__k141_45674_4 or SGB_006__k141_49845_2 or SGB_006__k141_54626_13 or SGB_006__k141_8502_6

7. fumarate reductase (rxn08528_c0), EC 1.3.5.1
   Fumarate + 2-Demethylmenaquinol 8 → Succinate + 2-Demethylmenaquinone 8  (cytosol)
   Genes: SGB_006__k141_1187_10 or SGB_006__k141_39659_10 or SGB_006__k141_39659_9 or SGB_006__k141_45674_4 or SGB_006__k141_49845_2 or SGB_006__k141_54626_13 or SGB_006__k141_8502_6

8. Succinic dehydrogenase (rxn09417_c0), EC 1.3.5.1
   Succinate + Ubiquinone-6 → Fumarate + Ubiquinol-6  (cytosol)
   Genes: SGB_006__k141_1187_10 or SGB_006__k141_39659_10 or SGB_006__k141_39659_9 or SGB_006__k141_45674_4 or SGB_006__k141_49845_2 or SGB_006__k141_54626_13 or SGB_006__k141_8502_6

9. fumarate reductase (rxn10619_c0), EC 1.3.5.1
   Fumarate + Menaquinol6 → Succinate + Menaquinone6  (cytosol)
   Genes: SGB_006__k141_1187_10 or SGB_006__k141_39659_10 or SGB_006__k141_39659_9 or SGB_006__k141_45674_4 or SGB_006__k141_49845_2 or SGB_006__k141_54626_13 or SGB_006__k141_8502_6

10. succinate dehydrogenase (menaquinol 7:0 proton) (rxn13706_c0), EC 1.3.5.1
   Fumarate [cytosol] + mql7 [extracellular space] ⇌ Succinate [cytosol] + Menaquinone 7 [extracellular space]
   Genes: SGB_006__k141_1187_10 or SGB_006__k141_39659_10 or SGB_006__k141_39659_9 or SGB_006__k141_45674_4 or SGB_006__k141_49845_2 or SGB_006__k141_54626_13 or SGB_006__k141_8502_6

11. succinate dehydrogenase (methylmenaquinol 7: 0proton) (rxn13707_c0), EC 1.3.5.1
   Fumarate [cytosol] + methymenaquinol 7 [extracellular space] → Succinate [cytosol] + methylmenaquinone 7 [extracellular space]
   Genes: SGB_006__k141_1187_10 or SGB_006__k141_39659_10 or SGB_006__k141_39659_9 or SGB_006__k141_45674_4 or SGB_006__k141_49845_2 or SGB_006__k141_54626_13 or SGB_006__k141_8502_6

12. Itaconate:CoA ligase (ADP-forming) (rxn01731_c0), EC 6.2.1.5
   H+ + ATP + CoA + Itaconate ⇌ Phosphate + ADP + Itaconyl-CoA  (cytosol)
   Genes: (SGB_006__k141_31163_6 or SGB_006__k141_8502_11) and SGB_006__k141_8502_10

13. 3-(3,5-Diiodo-4-hydroxyphenyl)lactate:NAD+ oxidoreductase (rxn02459_c0), EC 1.1.1.37
   NAD + 3-(3,5-Diiodo-4-hydroxyphenyl)lactate ⇌ H+ + NADH + 3,5-Diiodo-4-hydroxyphenylpyruvate  (cytosol)
   Genes: SGB_006__k141_56381_1